kegg_model (ArnaudBelcour/kegg2bipartitegraph): Biosynthesis of secondary metabolites (part 4 of 13)
Organism: an organism or community that the file does not name
2751 reactions and 2385 genes.

623. rxn03614
   O-Carbamoyl-deacetylcephalosporin C + 2-Oxoglutarate + Oxygen => 7a-Hydroxy-O-carbamoyl-deacetylcephalosporin C + Succinate + CO2  (cytosol)

624. L-isoleucine:2-oxoglutarate aminotransferase
   L-Isoleucine + 2-Oxoglutarate => (S)-3-Methyl-2-oxopentanoic acid + L-Glutamate  (cytosol)
   Genes: K00826

625. (S)-3-methyl-2-oxopentanoate:[dihydrolipoyllysine-residue (2-methylpropanoyl)transferase] lipoyllysine 2-oxidoreductase (decarboxylating, acceptor-2-methylpropanoylating)
   (S)-3-Methyl-2-oxopentanoic acid + Enzyme N6-(lipoyl)lysine => [Dihydrolipoyllysine-residue (2-methylpropanoyl)transferase] S-(2-methylbutanoyl)dihydrolipoyllysine + CO2  (cytosol)
   Genes: K00166 or K00167 or K11381

626. flavanone,2-oxoglutarate:oxygen oxidoreductase (dehydrating)
   Eriodictyol + 2-Oxoglutarate + Oxygen => Luteolin + Succinate + CO2 + H2O  (cytosol)
   Genes: K13077

627. desacetoxyvindoline,2-oxoglutarate:oxygen oxidoreductase (4b-hydroxylating)
   Desacetoxyvindoline + 2-Oxoglutarate + Oxygen => Deacetylvindoline + Succinate + CO2  (cytosol)
   Genes: K12697

628. acetyl-CoA:17-O-deacetylvindoline 17-O-acetyltransferase
   Acetyl-CoA + Deacetylvindoline => CoA + Vindoline  (cytosol)
   Genes: K12698

629. rxn04089
   Vindoline + Catharanthine => 3',4'-Anhydrovinblastine  (cytosol)
   Genes: K27796

630. rxn04090
   3',4'-Anhydrovinblastine => Vinblastine  (cytosol)

631. rxn04091
   Vinblastine => Vincristine  (cytosol)

632. (6S)-6beta-hydroxyhyoscyamine,2-oxoglutarate:oxygen oxidoreductase (epoxide-forming)
   (6S)-Hydroxyhyoscyamine + 2-Oxoglutarate + Oxygen => Scopolamine + Succinate + CO2 + H2O  (cytosol)
   Genes: K12692

633. L-phenylalanine:2-oxoglutarate aminotransferase
   L-Phenylalanine + 2-Oxoglutarate => Phenylpyruvate + L-Glutamate  (cytosol)
   Genes: K00811 or K00812 or K00813 or K00815 or K00817 or K00832 or K00838 or K05821 or K11358 or K14454 or K14455 or K15849

634. proclavaminate,2-oxoglutarate:oxygen oxidoreductase (cyclyzing)
   Proclavaminic acid + Oxygen + 2-Oxoglutarate => Dihydroclavaminic acid + CO2 + Succinate + H2O  (cytosol)
   Genes: K12675

635. R13562
   (11R)-Methyl carlactonoate + 2-Oxoglutarate + Oxygen => (11R)-Hydroxymethyl carlactonoate + Succinate + CO2  (cytosol)
   Genes: K28536

636. dTDP-3-amino-3,6-dideoxy-alpha-D-galactopyranose:2-oxoglutarate aminotransferase
   dTDP-3-amino-3,6-dideoxy-alpha-D-galactopyranose + 2-Oxoglutarate => dTDP-3-dehydro-6-deoxy-alpha-D-galactopyranose + L-Glutamate  (cytosol)
   Genes: K20680

637. validamycin-A,2-oxoglutarate:oxygen oxidoreductase (6'-hydroxylating)
   Validamycin A + 2-Oxoglutarate + Oxygen => Validamycin B + Succinate + CO2  (cytosol)
   Genes: K21036

638. kanosamine-6-phosphate:2-oxoglutarate aminotransferase
   Kanosamine 6-phosphate + 2-Oxoglutarate => 3-Dehydro-D-glucose 6-phosphate + L-Glutamate  (cytosol)
   Genes: K18653

639. N2-acetyl-L-ornithine:2-oxoglutarate aminotransferase
   N-Acetylornithine + 2-Oxoglutarate => N-Acetyl-L-glutamate 5-semialdehyde + L-Glutamate  (cytosol)
   Genes: K00818 or K00821

640. Acetyl-L,L-diaminopimelate aminotransferase
   N6-Acetyl-LL-2,6-diaminoheptanedioate + 2-Oxoglutarate => N-Acetyl-L-2-amino-6-oxopimelate + L-Glutamate  (cytosol)
   Genes: K00841

641. L-ornithine:2-oxo-acid aminotransferase
   L-Ornithine + 2-Oxoglutarate => L-Glutamate 5-semialdehyde + L-Glutamate  (cytosol)
   Genes: K00819

642. L-glutamate 5-semialdehyde dehydratase (spontaneous)
   L-Glutamate 5-semialdehyde => (S)-1-Pyrroline-5-carboxylate + H2O  (cytosol)

643. malonyl-CoA:(S)-1-pyrroline-5-carboxylate malonyltransferase (cyclizing)
   Malonyl-CoA + (S)-1-Pyrroline-5-carboxylate + H2O => CoA + (2S,5S)-trans-Carboxymethylproline + CO2  (cytosol)
   Genes: K18317 or K18583

644. (2S,5S)-5-carboxymethylproline cyclo-ligase (AMP-forming)
   ATP + (2S,5S)-trans-Carboxymethylproline => AMP + Diphosphate + (3S,5S)-Carbapenam-3-carboxylic acid  (cytosol)
   Genes: K18316 or K18582

645. (2R,3R,5S)-2-(S-pantetheinyl)-carbapenam-3-carboxylate lyase
   Pantetheine + (3S,5S)-Carbapenam-3-carboxylic acid + S-Adenosyl-L-methionine => (2R,3R,5R)-2-(S-Pantetheinyl)-carbapenam-3-carboxylate + 5'-Deoxyadenosine + L-Methionine  (cytosol)
   Genes: K18563

646. S-adenosyl-L-methionine:(2R,3R,5S)-2-(S-pantetheinyl)-carbapenam-3-carboxylate 6-C-methyltransferase
   (2R,3R,5R)-2-(S-Pantetheinyl)-carbapenam-3-carboxylate + 2 S-Adenosyl-L-methionine + Reduced acceptor => (2R,3R,5S,6R)-6-(Methyl)-2-(S-pantetheinyl)-carbapenam-3-carboxylate + S-Adenosyl-L-homocysteine + 5'-Deoxyadenosine + L-Methionine + Acceptor  (cytosol)
   Genes: K18537

647. L-glutamate-5-semialdehyde:NADP+ 5-oxidoreductase (phosphorylating)
   L-Glutamate 5-semialdehyde + Orthophosphate + NADP+ => L-Glutamyl 5-phosphate + NADPH + H+  (cytosol)
   Genes: K00147 or K12657

648. 2'-deoxymugineic acid,2-oxoglutarate:oxygen oxidoreductase (3-hydroxylating)
   2'-Deoxymugineic acid + 2-Oxoglutarate + Oxygen => 3-Epihydroxy-2'-deoxymugineic acid + Succinate + CO2  (cytosol)
   Genes: K18054

649. 3-epihydroxy-2'-deoxymugineic acid,2-oxoglutarate:oxygen oxidoreductase (2-hydroxylating)
   3-Epihydroxy-2'-deoxymugineic acid + 2-Oxoglutarate + Oxygen => 3-Epihydroxymugineic acid + Succinate + CO2  (cytosol)
   Genes: K18054

650. L-tyrosine:2-oxoglutarate aminotransferase
   L-Tyrosine + 2-Oxoglutarate => 3-(4-Hydroxyphenyl)pyruvate + L-Glutamate  (cytosol)
   Genes: K00811 or K00812 or K00813 or K00815 or K00817 or K00832 or K00838 or K05821 or K11358 or K14454 or K14455 or K15849

651. L-leucine:2-oxoglutarate aminotransferase
   L-Leucine + 2-Oxoglutarate => 4-Methyl-2-oxopentanoate + L-Glutamate  (cytosol)
   Genes: K00826

652. 2-Oxo-4-methyl-3-carboxypentanoate decarboxylation
   4-Methyl-2-oxopentanoate + CO2 => (2S)-2-Isopropyl-3-oxosuccinate  (cytosol)

653. flavanone,2-oxoglutarate:oxygen oxidoreductase (3-hydroxylating)
   Naringenin + 2-Oxoglutarate + Oxygen => Dihydrokaempferol + Succinate + CO2  (cytosol)
   Genes: K00475

654. acetyl-CoA:2-oxoglutarate C-acetyltransferase (thioester-hydrolysing, carboxymethyl forming)
   Acetyl-CoA + H2O + 2-Oxoglutarate => (R)-2-Hydroxybutane-1,2,4-tricarboxylate + CoA  (cytosol)
   Genes: K01655 or K02594 or K10977

655. (R)-2-hydroxybutane-1,2,4-tricarboxylate hydro-lyase
   (R)-2-Hydroxybutane-1,2,4-tricarboxylate => (Z)-But-1-ene-1,2,4-tricarboxylate + H2O  (cytosol)
   Genes: K16792 or K16793 or K17450

656. L-2-aminoadipate:2-oxoglutarate aminotransferase
   L-2-Aminoadipate + 2-Oxoglutarate => 2-Oxoadipate + L-Glutamate  (cytosol)
   Genes: K00825 or K00838 or K05825 or K26062

657. 2-oxoadipate dehydrogenase complex
   2-Oxoadipate + CoA + NAD+ => Glutaryl-CoA + CO2 + NADH + H+  (cytosol)
   Genes: K00382 or K00658 or K15791

658. glutaryl-CoA:electron-transfer flavoprotein 2,3-oxidoreductase (decarboxylating)
   Glutaryl-CoA + Electron-transferring flavoprotein => Crotonoyl-CoA + Reduced electron-transferring flavoprotein + CO2  (cytosol)
   Genes: K00252

659. (2R)-4-hydroxy-3-oxo-3,4-dihydro-2H-1,4-benzoxazin-2-yl beta-D-glucopyranoside:oxygen oxidoreductase (7-hydroxylating)
   DIBOA-glucoside + 2-Oxoglutarate + Oxygen => TRIBOA-glucoside + Succinate + CO2  (cytosol)
   Genes: K13229

660. S-adenosyl-L-methionine:TRIBOA-glucoside 7-O-methyltransferase
   S-Adenosyl-L-methionine + TRIBOA-glucoside => S-Adenosyl-L-homocysteine + DIMBOA-glucoside  (cytosol)
   Genes: K13230

661. 2'-deamino-2'-hydroxyneamine:2-oxoglutarate aminotransferase
   2'-Deamino-2'-hydroxyneamine + 2-Oxoglutarate => 2'-Deamino-2'-hydroxy-6'-dehydroparomamine + L-Glutamate  (cytosol)
   Genes: K20568

662. codeine,2-oxoglutarate:oxygen oxidoreductase (3-O-demethylating)
   Codeine + 2-Oxoglutarate + Oxygen => Morphine + Formaldehyde + Succinate + CO2  (cytosol)
   Genes: K14975

663. morphine:NAD(P)+ 6-oxidoreductase
   Morphine + NADP+ => Morphinone + NADPH + H+  (cytosol)
   Genes: K03378 or K13394

664. morphine:NAD+ 6-oxidoreductase
   Morphine + NAD+ => Morphinone + NADH + H+  (cytosol)
   Genes: K03378

665. 3-phosphoserine:2-oxoglutarate aminotransferase
   O-Phospho-L-serine + 2-Oxoglutarate => 3-Phosphonooxypyruvate + L-Glutamate  (cytosol)
   Genes: K00831 or K28205

666. 5-dehydro-6-demethoxyfumagillol,2-oxoglutarate:oxygen oxidoreductase (6-hydroxylating)
   5-Dehydro-6-demethoxyfumagillol + 2-Oxoglutarate + Oxygen => 5-Dehydro-6-demethoxy-6-hydroxyfumagillol + Succinate + CO2  (cytosol)
   Genes: K22570

667. S-adenosyl-L-methionine:5-dehydro-6-demethoxy-6-hydroxyfumagillol 6-O-methyltransferase
   S-Adenosyl-L-methionine + 5-Dehydro-6-demethoxy-6-hydroxyfumagillol => S-Adenosyl-L-homocysteine + 5-Dehydrofumagillol  (cytosol)
   Genes: K22571

668. 2-[(L-alanin-3-ylcarbamoyl)methyl]-3-(2-aminoethylcarbamoyl)-2-hydroxypropanoate:2-oxoglutarate ligase (staphyloferrin B-forming)
   ATP + 2-[(L-Alanin-3-ylcarbamoyl)methyl]-3-(2-aminoethylcarbamoyl)-2-hydroxypropanoate + 2-Oxoglutarate => AMP + Diphosphate + Staphyloferrin B  (cytosol)
   Genes: K23375

669. S-adenosyl-L-methionine:dTDP-4-amino-2,3,4,6-tetradeoxy-D-glucose N,N-dimethyltransferase
   dTDP-4-amino-2,3,4,6-tetradeoxy-D-glucose + 2 S-Adenosyl-L-methionine => dTDP-D-forosamine + 2 S-Adenosyl-L-homocysteine  (cytosol)
   Genes: K13330

670. dTDP-4-dehydro-6-deoxy-alpha-D-glucopyranose hydro-lyase (dTDP-2,6-dideoxy-D-glycero-hex-2-enos-4-ulose-forming)
   dTDP-4-oxo-6-deoxy-D-glucose => dTDP-3,4-dioxo-2,6-dideoxy-D-glucose + H2O  (cytosol)
   Genes: K16435

671. R08927
   dTDP-3,4-dioxo-2,6-dideoxy-D-glucose => dTDP-3-oxo-2,6-dideoxy-D-glucose  (cytosol)
   Genes: K19859

672. R08928
   dTDP-3-oxo-2,6-dideoxy-D-glucose => dTDP-2,6-dideoxy-D-kanosamine  (cytosol)
   Genes: K16436

673. R08929
   dTDP-2,6-dideoxy-D-kanosamine => dTDP-D-angolosamine  (cytosol)
   Genes: K13332

674. rxn04305
   dTDP-3,4-dioxo-2,6-dideoxy-D-glucose => Maltol + dTDP  (cytosol)

675. dTDP-4-oxo-2,6-dideoxy-D-glucose:NADP+ 3-oxidoreductase
   dTDP-3,4-dioxo-2,6-dideoxy-D-glucose + NADPH + H+ => dTDP-4-oxo-2,6-dideoxy-D-glucose + NADP+  (cytosol)
   Genes: K13327

676. dTDP-4-oxo-2,6-dideoxy-D-glucose 3,5-epimerase
   dTDP-4-oxo-2,6-dideoxy-D-glucose => dTDP-4-oxo-2,6-dideoxy-L-mannose  (cytosol)
   Genes: K19858

677. rxn04296
   dTDP-4-oxo-2,6-dideoxy-L-mannose + NADPH + H+ => dTDP-L-olivose + NADP+  (cytosol)
   Genes: K13319

678. rxn04316
   Oleandolide + dTDP-L-olivose => L-Olivosyl-oleandolide + dTDP  (cytosol)
   Genes: K16009

679. S-adenosyl-L-methionine:L-olivosyl-oleandolide B 3-O-methyltransferase
   L-Olivosyl-oleandolide + S-Adenosyl-L-methionine => L-Oleandrosyl-oleandolide + S-Adenosyl-L-homocysteine  (cytosol)
   Genes: K13320

680. rxn04318
   L-Oleandrosyl-oleandolide + dTDP-D-desosamine => Oleandomycin + dTDP  (cytosol)
   Genes: K16010

681. S-adenosyl-L-methionine:dTDP-4-oxo-2,6-dideoxy-L-mannose 3-O-methyltransferase
   S-Adenosyl-L-methionine + dTDP-4-oxo-2,6-dideoxy-L-mannose => S-Adenosyl-L-homocysteine + dTDP-3-O-methyl-4-oxo-2,6-dideoxy-L-mannose  (cytosol)
   Genes: K19856

682. R11042
   dTDP-3-O-methyl-4-oxo-2,6-dideoxy-L-mannose => dTDP-L-oleandrose  (cytosol)
   Genes: K19857

683. rxn04358
   Avermectin B1b monosaccharide + dTDP-L-oleandrose => Avermectin B1b + dTDP  (cytosol)
   Genes: K14375

684. rxn04351
   Avermectin A1a aglycone + dTDP-L-oleandrose => Avermectin A1a monosaccharide + dTDP  (cytosol)
   Genes: K14375

685. rxn04352
   Avermectin A1a monosaccharide + dTDP-L-oleandrose => Avermectin A1a + dTDP  (cytosol)
   Genes: K14375

686. rxn04357
   Avermectin B1b aglycone + dTDP-L-oleandrose => Avermectin B1b monosaccharide + dTDP  (cytosol)
   Genes: K14375

687. rxn04349
   Avermectin B1a aglycone + dTDP-L-oleandrose => Avermectin B1a monosaccharide + dTDP  (cytosol)
   Genes: K14375

688. rxn04350
   Avermectin B1a monosaccharide + dTDP-L-oleandrose => Avermectin B1a + dTDP  (cytosol)
   Genes: K14375

689. rxn04359
   Avermectin A1b aglycone + dTDP-L-oleandrose => Avermectin A1b monosaccharide + dTDP  (cytosol)
   Genes: K14375

690. rxn04360
   Avermectin A1b monosaccharide + dTDP-L-oleandrose => Avermectin A1b + dTDP  (cytosol)
   Genes: K14375

691. dTDP-4-dehydro-2,6-dideoxy-alpha-D-glucose hydro-lyase (dTDP-2,3,6-trideoxy-alpha-D-hexopyranose-forming)
   dTDP-4-oxo-2,6-dideoxy-D-glucose + Reduced ferredoxin + H+ => dTDP-4-oxo-2,3,6-trideoxy-D-glucose + H2O + Oxidized ferredoxin  (cytosol)
   Genes: K13328

692. dTDP-4-oxo-2,6-dideoxy-D-allose:NADP+ 3-oxidoreductase
   dTDP-3,4-dioxo-2,6-dideoxy-D-glucose + NADPH + H+ => dTDP-4-oxo-2,6-dideoxy-D-allose + NADP+  (cytosol)
   Genes: K13315

693. dTDP-4-oxo-2,6-dideoxy-D-allose 5-epimerase
   dTDP-4-oxo-2,6-dideoxy-D-allose => dTDP-4-oxo-2,6-dideoxy-L-mannose  (cytosol)
   Genes: K16438

694. S-adenosyl-L-methionine:dTDP-4-oxo-2,6-dideoxy-D-allose 3-C-methyltransferase
   S-Adenosyl-L-methionine + dTDP-4-oxo-2,6-dideoxy-D-allose => S-Adenosyl-L-homocysteine + dTDP-3-methyl-4-oxo-2,6-dideoxy-D-glucose  (cytosol)
   Genes: K13317

695. dTDP-3-methyl-4-oxo-2,6-dideoxy-D-glucose 5-epimerase
   dTDP-3-methyl-4-oxo-2,6-dideoxy-D-glucose => dTDP-3-methyl-4-oxo-2,6-dideoxy-L-allose  (cytosol)
   Genes: K13316 or K16438

696. dTDP-L-mycarose:NADP+ 4-oxidoreductase
   dTDP-3-methyl-4-oxo-2,6-dideoxy-L-allose + NADPH + H+ => dTDP-L-mycarose + NADP+  (cytosol)
   Genes: K13318

697. dTDP-L-mycarose:demethyllactenocin 4'-O-alpha-mycarosyltransferase
   Demethyllactenocin + dTDP-L-mycarose => Demethylmacrocin + dTDP  (cytosol)
   Genes: K15994

698. S-adenosyl-L-methionine:demethylmacrocin 2'''-O-methyltransferase
   S-Adenosyl-L-methionine + Demethylmacrocin => S-Adenosyl-L-homocysteine + Macrocin  (cytosol)
   Genes: K15995

699. S-adenosyl-L-methionine:macrocin 3'''-O-methyltransferase
   S-Adenosyl-L-methionine + Macrocin => S-Adenosyl-L-homocysteine + Tylosin  (cytosol)
   Genes: K15996

700. dTDP-L-mycarose:erythronolide-B 3-O-alpha-mycarosyltransferase
   Erythronolide B + dTDP-L-mycarose => 3-O-alpha-Mycarosylerythronolide B + dTDP  (cytosol)
   Genes: K14367

701. dTDP-D-desosamine:3-O-mycarosylerythronolide-B 5-O-beta-D-desosaminyltransferase
   dTDP-D-desosamine + 3-O-alpha-Mycarosylerythronolide B => Erythromycin D + dTDP  (cytosol)
   Genes: K14368 or K15997

702. S-adenosyl-L-methionine:erythromycin-D 3''-O-methyltransferase
   S-Adenosyl-L-methionine + Erythromycin D => S-Adenosyl-L-homocysteine + Erythromycin B  (cytosol)
   Genes: K14369

703. erythromycin-B,NADPH:oxygen oxidoreductase (12-hydroxylating)
   Erythromycin B + NADPH + H+ + Oxygen => Erythromycin + NADP+ + H2O  (cytosol)
   Genes: K14370

704. rxn03808
   Erythromycin + Oxygen => Erythromycin E + H2O  (cytosol)

705. erythromycin-D,NADPH:oxygen oxidoreductase (12-hydroxylating)
   Erythromycin D + NADPH + H+ + Oxygen => Erythromycin C + NADP+ + H2O  (cytosol)
   Genes: K14370

706. S-adenosyl-L-methionine:erythromycin-C 3''-O-methyltransferase
   S-Adenosyl-L-methionine + Erythromycin C => S-Adenosyl-L-homocysteine + Erythromycin  (cytosol)
   Genes: K14369

707. rxn04367
   Erythromycin C + dTDP-L-megosamine => Megalomicin A + dTDP  (cytosol)
   Genes: K15998 or K19698

708. rxn04364
   Megalomicin A => Megalomicin B  (cytosol)
   Genes: K15999

709. rxn04365
   Megalomicin A => Megalomicin C1  (cytosol)
   Genes: K15999

710. rxn04366
   Megalomicin A => Megalomicin C2  (cytosol)
   Genes: K15999

711. R11470
   dTDP-4-oxo-2,6-dideoxy-D-allose => dTDP-4-deoxy-4-thio-alpha-D-digitoxose  (cytosol)
   Genes: K21330

712. dTDP-4-deoxy-4-thio-alpha-D-digitoxose:calicheamicin-T0 4-deoxy-4-thio-alpha-D-digitoxosyltransferase
   dTDP-4-deoxy-4-thio-alpha-D-digitoxose + Calicheamicin T0 => dTDP + 4-Deoxy-4-thio-alpha-D-digitoxosyl-calicheamicin T0  (cytosol)
   Genes: K21260

713. dTDP-4-dehydro-6-deoxy-alpha-D-glucopyranose:dTDP-3-dehydro-6-deoxy-alpha-D-glucopyranose isomerase
   dTDP-4-oxo-6-deoxy-D-glucose => dTDP-3-oxo-6-deoxy-D-glucose  (cytosol)
   Genes: K19853 or K24249

714. dTDP-4-dehydro-6-deoxy-alpha-D-glucopyranose:dTDP-3-dehydro-6-deoxy-alpha-D-galactopyranose isomerase
   dTDP-4-oxo-6-deoxy-D-glucose => dTDP-3-dehydro-6-deoxy-alpha-D-galactopyranose  (cytosol)
   Genes: K20679

715. dTDP-4-dehydro-6-deoxy-alpha-D-glucose 3,5-epimerase;
   dTDP-4-oxo-6-deoxy-D-glucose => dTDP-4-dehydro-beta-L-rhamnose  (cytosol)
   Genes: K01790 or K23987

716. dTDP-4-dehydro-6-deoxy-alpha-D-glucose 3-epimerase
   dTDP-4-oxo-6-deoxy-D-glucose => dTDP-4-oxo-6-deoxy-D-allose  (cytosol)
   Genes: K13312 or K19855

717. S-adenosyl-L-methionine:dTDP-4-oxo-6-deoxy-D-allose 5-C-methyltransferase
   S-Adenosyl-L-methionine + dTDP-4-oxo-6-deoxy-D-allose => S-Adenosyl-L-homocysteine + dTDP-4-oxo-5-C-methyl-L-rhamnose  (cytosol)
   Genes: K12710

718. dTDP-5-dimethyl-L-lyxose:NAD+ 4-oxidoreductase
   dTDP-4-oxo-5-C-methyl-L-rhamnose + NADH + H+ => dTDP-5-dimethyl-L-lyxose + NAD+  (cytosol)
   Genes: K17625

719. rxn04584
   Coumermic acid + 2 dTDP-5-dimethyl-L-lyxose + 2 S-Adenosyl-L-methionine => Coumermycin D + 2 dTDP + 2 S-Adenosyl-L-homocysteine  (cytosol)
   Genes: K12711 or K12712

720. rxn07166
   Coumermycin D + 2 Pyrrole-2-carbonyl-[pcp] => Coumermycin A1  (cytosol)
   Genes: K12722 or K12724

721. R11464
   dTDP-4-oxo-5-C-methyl-L-rhamnose => dTDP-4-amino-4,6-dideoxy-5-C-methyl-D-allose  (cytosol)
   Genes: K21326

722. R11465
   dTDP-4-amino-4,6-dideoxy-5-C-methyl-D-allose => dTDP-4-dimethylamino-4,6-dideoxy-5-C-methyl-D-allose  (cytosol)
   Genes: K21327

723. UDP-alpha-D-kanosamine:nebramine alpha-D-kanosaminyltransferase
   UDP-kanosamine + Nebramine => UDP + Tobramycin  (cytosol)
   Genes: K20578

724. tobramycin:carbamoyl-phosphate ligase (AMP,phosphate-forming)
   Tobramycin + Carbamoyl phosphate + ATP + H2O => Nebramycin 5' + AMP + Diphosphate + Orthophosphate  (cytosol)
   Genes: K20579

725. UDP-alpha-D-kanosamine:paromamine 1-alpha-D-kanosaminyltransferase
   UDP-kanosamine + Paromamine => UDP + Kanamycin C  (cytosol)
   Genes: K20573

726. kanamycin-C:oxygen 6'-oxidoreductase
   Kanamycin C + Oxygen => 6'-Oxokanamycin C + Hydrogen peroxide  (cytosol)
   Genes: K20566

727. UDP-alpha-D-kanosamine:neamine 1-alpha-D-kanosaminyltransferase
   UDP-kanosamine + Neamine => UDP + Kanamycin B  (cytosol)
   Genes: K20573

728. kanamycin-B:carbamoyl-phosphate ligase (AMP,phosphate-forming)
   Kanamycin B + Carbamoyl phosphate + ATP + H2O => Nebramycin factor 4 + AMP + Diphosphate + Orthophosphate  (cytosol)
   Genes: K20579

729. rxn04440
   UDP-kanosamine => Kanosamine  (cytosol)
   Genes: K16017

730. ATP:kanosamine 6-phosphotransferase
   ATP + Kanosamine => ADP + Kanosamine 6-phosphate  (cytosol)
   Genes: K16018

731. kanosamine-6-phosphate phosphohydrolase
   Kanosamine 6-phosphate + H2O => Kanosamine + Orthophosphate  (cytosol)
   Genes: K18654

732. rxn04442
   Kanosamine 6-phosphate => Aminofructose 6-phosphate  (cytosol)
   Genes: K01820

733. UDP-alpha-D-kanosamine:2'-deamino-2'-hydroxyneamine 1-alpha-D-kanosaminyltransferase
   UDP-kanosamine + 2'-Deamino-2'-hydroxyneamine => UDP + Kanamycin A  (cytosol)
   Genes: K20573

734. kanamycin-A:NADP+ oxidoreductase
   Kanamycin A + NADP+ => 2'-Dehydrokanamycin A + NADPH + H+  (cytosol)
   Genes: K20152

735. kanamycin-A:carbamoyl-phosphate ligase (AMP,phosphate-forming)
   Kanamycin A + Carbamoyl phosphate + ATP + H2O => 6''-O-Carbamoylkanamycin A + AMP + Diphosphate + Orthophosphate  (cytosol)
   Genes: K20579

736. UDP-alpha-D-kanosamine:2'-deamino-2'-hydroxyparomamine 1-alpha-D-kanosaminyltransferase
   UDP-kanosamine + 2'-Deamino-2'-hydroxyparomamine => UDP + Kanamycin X  (cytosol)
   Genes: K20573

737. kanamycin-X:oxygen 6'-oxidoreductase
   Kanamycin X + Oxygen => 6'-Oxokanamycin X + Hydrogen peroxide  (cytosol)
   Genes: K20566

738. S-adenosyl-L-methionine:dTDP-3-amino-3,6-dideoxy-alpha-D-glucopyranose 3-N,N-dimethyltransferase
   dTDP-3-amino-3,6-dideoxy-D-glucose + 2 S-Adenosyl-L-methionine => dTDP-D-mycaminose + 2 S-Adenosyl-L-homocysteine + 2 H+  (cytosol)
   Genes: K13307

739. dTDP-alpha-D-mycaminose:tylactone 5-O-beta-D-mycaminosyltransferase
   Tylactone + dTDP-D-mycaminose => 5-O-beta-D-Mycaminosyltylactone + dTDP  (cytosol)
   Genes: K15989 or K15990

740. R06449
   5-O-beta-D-Mycaminosyltylactone + 2 NADPH + 2 Oxygen + 2 H+ => 20-Oxo-5-O-beta-mycaminosyltylactone + 2 NADP+ + 3 H2O  (cytosol)
   Genes: K15992

741. 20-oxo-5-O-beta-mycaminosyltylactone,reduced ferredoxin:oxygen oxidoreductase (23-hydroxylating)
   20-Oxo-5-O-beta-mycaminosyltylactone + 2 Reduced ferredoxin + 2 H+ + Oxygen => 5-O-beta-D-Mycaminosyltylonolide + 2 Oxidized ferredoxin + H2O  (cytosol)
   Genes: K15991

742. dTDP-6-deoxy-alpha-D-allose:5-O-beta-D-mycaminosyltylonolide 23-O-6-deoxy-beta-D-allosyltransferase
   5-O-beta-D-Mycaminosyltylonolide + dTDP-6-deoxy-D-allose => Demethyllactenocin + dTDP  (cytosol)
   Genes: K15993

743. S-adenosyl-L-methionine:3''-dehydro-3''-amino-gentamicin-A2 N-methyltransferase
   S-Adenosyl-L-methionine + 3''-Amino-3''-deoxygentamicin A2 => S-Adenosyl-L-homocysteine + Gentamicin A  (cytosol)
   Genes: K20592

744. S-adenosyl-L-methionine:methylcob(III)alamin:gentamicin-A methyltransferase
   Gentamicin A + Methylcobalamin + S-Adenosyl-L-methionine + H+ + e- => Gentamicin X2 + Cob(II)alamin + 5'-Deoxyadenosine + L-Methionine  (cytosol)
   Genes: K20593

745. R11295
   Gentamicin X2 + FAD => 6'-Oxogentamicin X2 + FADH2  (cytosol)
   Genes: K20595

746. tryptamine,hydrogen-donor:oxygen oxidoreductase (4-hydroxylating)
   Tryptamine + Reduced acceptor + Oxygen => 4-Hydroxytryptamine + Acceptor + H2O  (cytosol)
   Genes: K22434

747. ATP:4-hydroxytryptamine 4-phosphotransferase
   ATP + 4-Hydroxytryptamine => ADP + Norbaeocystin  (cytosol)
   Genes: K22435

748. S-adenosyl-L-methionine:norbaeocystin N-methyltransferase
   S-Adenosyl-L-methionine + Norbaeocystin => S-Adenosyl-L-homocysteine + Baeocystin  (cytosol)
   Genes: K22436

749. S-adenosyl-L-methionine:baeocystin N-methyltransferase
   S-Adenosyl-L-methionine + Baeocystin => S-Adenosyl-L-homocysteine + Psilocybin  (cytosol)
   Genes: K22436

750. zeta-carotene,hydrogen-donor:oxygen oxidoreductase
   all-trans-zeta-Carotene + Reduced acceptor + Oxygen => all-trans-Neurosporene + 2 H2O + Acceptor  (cytosol)
   Genes: K00514 or K10027 or K15745

751. carotenoid beta-end group lyase (decyclizing)
   all-trans-Neurosporene => beta-Zeacarotene  (cytosol)
   Genes: K06443

752. carotenoid beta-end group lyase (decyclizing)
   beta-Zeacarotene => 7,8-Dihydro-beta-carotene  (cytosol)
   Genes: K06443

753. lycopene hydro-lyase (1-hydroxy-1,2-dihydrolycopene-forming)
   all-trans-Neurosporene + H2O => Chloroxanthin  (cytosol)
   Genes: K09844

754. 1-hydroxy-1,2-dihydrolycopene:acceptor oxidoreductase
   Chloroxanthin => Demethylspheroidene  (cytosol)
   Genes: K09845

755. S-adenosyl-L-methionine:demethylspheroidene O-methyltransferase
   Demethylspheroidene + S-Adenosyl-L-methionine => Spheroidene + S-Adenosyl-L-homocysteine  (cytosol)
   Genes: K09846

756. lycopene hydro-lyase (1-hydroxy-1,2-dihydrolycopene-forming)
   Spheroidene + H2O => Hydroxyspheroidene  (cytosol)
   Genes: K09844

757. spheroidene,reduced-ferredoxin:oxygen oxidoreductase (spheroiden-2-one-forming)
   Spheroidene + 2 Oxygen + 4 Reduced ferredoxin + 4 H+ => Spheroidenone + 3 H2O + 4 Oxidized ferredoxin  (cytosol)
   Genes: K09847

758. lycopene hydro-lyase (1-hydroxy-1,2-dihydrolycopene-forming)
   Spheroidenone + H2O => Hydroxyspheroidenone  (cytosol)
   Genes: K09844

759. demethylspheroidene O-methyltransferase
   Chloroxanthin + S-Adenosyl-L-methionine => 3,4-Dihydrospheroidene + S-Adenosyl-L-homocysteine  (cytosol)
   Genes: K09846

760. dimethylallyl-diphosphate:isopentenyldehydrorhodopin dimethylallyltransferase (hydrating, dihydrobisanhydrobacterioruberin-forming)
   Dimethylallyl diphosphate + Isopentenyldehydrorhodopin + H2O => Dihydrobisanhydrobacterioruberin + Diphosphate  (cytosol)
   Genes: K20616

761. D-urobilinogen:oxygen oxidoreductase
   2 D-Urobilinogen + Oxygen => 2 D-Urobilin + 2 H2O  (cytosol)

762. CTP:2,3-bis-(O-geranylgeranyl)-sn-glycerol-1-phosphate cytidylyltransferase
   CTP + 2,3-Bis-(O-geranylgeranyl)-sn-glycerol 1-phosphate => Diphosphate + CDP-2,3-bis-(O-geranylgeranyl)-sn-glycerol  (cytosol)
   Genes: K19664

763. CDP-2,3-bis-(O-geranylgeranyl)-sn-glycerol:L-serine 2,3-bis-(O-geranylgeranyl)-sn-glycerol phosphotransferase
   CDP-2,3-bis-(O-geranylgeranyl)-sn-glycerol + L-Serine => CMP + 2,3-Bis-(O-geranylgeranyl)-sn-glycero-1-phospho-L-serine  (cytosol)
   Genes: K19665

764. 3-hydroxyechinenone,reduced ferredoxin [iron-sulfur] cluster:oxygen 3-oxidoreductase
   3-Hydroxyechinenone + 2 Reduced ferredoxin + H+ + Oxygen => Adonixanthin + 2 Oxidized ferredoxin + H2O  (cytosol)
   Genes: K15746 or K23037

765. S-adenosyl-L-methionine:2-methoxy-6-all-trans-polyprenyl-1,4-benzoquinol 5-C-methyltransferase
   S-Adenosyl-L-methionine + 2-Methoxy-6-all-trans-polyprenyl-1,4-benzoquinol => S-Adenosyl-L-homocysteine + 5-Methoxy-2-methyl-3-(all-trans-polyprenyl)benzene-1,4-diol  (cytosol)
   Genes: K03183 or K06127

766. R13456
   5-Methoxy-2-methyl-3-(all-trans-polyprenyl)benzene-1,4-diol => 2-Polyprenyl-3-methyl-6-methoxy-1,4-benzoquinone + 2 H+ + 2 e-  (cytosol)

767. 5-methoxy-2-methyl-3-(all-trans-polyprenyl)benzoquinone,NADH:oxygen oxidoreductase (5-hydroxylating)
   2-Polyprenyl-3-methyl-6-methoxy-1,4-benzoquinone + NADH + Oxygen => 2-Polyprenyl-3-methyl-5-hydroxy-6-methoxy-1,4-benzoquinone + NAD+ + H2O  (cytosol)
   Genes: K28034

768. S-adenosyl-L-methionine:3-hydroxy-2-methoxy-5-methyl-6-(all-trans-polyprenyl)-1,4-benzoquinone 3-O-methyltransferase
   2-Polyprenyl-3-methyl-5-hydroxy-6-methoxy-1,4-benzoquinone + S-Adenosyl-L-methionine => Ubiquinone + S-Adenosyl-L-homocysteine  (cytosol)
   Genes: K00591

769. rxn07300
   6alpha-Hydroxycampestanol => 6-Oxocampestanol  (cytosol)

770. 6-oxocampestanol,NADPH:brassinosteroid C22alpha-hydroxylase
   6-Oxocampestanol + Oxygen + NADPH => Cathasterone + NADP+ + H2O  (cytosol)
   Genes: K09587

771. dimethylallyl-diphosphate:verruculogen dimethylallyl-O-transferase
   Dimethylallyl diphosphate + Verruculogen => Diphosphate + Fumitremorgin A  (cytosol)
   Genes: K18279

772. 3'-hydroxyechinenone,reduced ferredoxin [iron-sulfur] cluster:oxygen 3-oxidoreductase
   3'-Hydroxyechinenone + 2 Reduced ferredoxin + H+ + Oxygen => Adonixanthin + 2 Oxidized ferredoxin + H2O  (cytosol)
   Genes: K15746 or K23037

773. 15,17(3)-seco-F430-17(3)-acid cyclo-ligase (ADP-forming)
   15,17(3)-Seco-F430-17(3)-acid + ATP => Coenzyme F430 + ADP + Orthophosphate  (cytosol)
   Genes: K21612

774. lycopene cyclase
   3,4-Dehydrolycopene => Torulene  (cytosol)
   Genes: K17841

775. torulene:oxygen 4',5'-oxidoreductase (bond-cleaving)
   Torulene + Oxygen => 4'-Apo-beta,psi-caroten-4'-al + 3-Methyl-2-butenal  (cytosol)
   Genes: K17842

776. 4'-apo-beta,psi-carotenal:NAD+ oxidoreductase
   4'-Apo-beta,psi-caroten-4'-al + NAD+ + H2O => Neurosporaxanthin + NADH + H+  (cytosol)
   Genes: K17819

777. echinenone,reduced ferredoxin [iron-sulfur] cluster:oxygen 3-oxidoreductase
   Echinenone + 2 Reduced ferredoxin + H+ + Oxygen => 3-Hydroxyechinenone + 2 Oxidized ferredoxin + H2O  (cytosol)
   Genes: K15746 or K23037

778. R12180
   Echinenone => Canthaxanthin  (cytosol)
   Genes: K02292

779. canthaxanthin,reduced ferredoxin [iron-sulfur] cluster:oxygen 3-oxidoreductase
   Canthaxanthin + 2 Reduced ferredoxin + H+ + Oxygen => Phoenicoxanthin + 2 Oxidized ferredoxin + H2O  (cytosol)
   Genes: K15746 or K23037

780. phoenicoxanthin,reduced ferredoxin [iron-sulfur] cluster:oxygen 3'-oxidoreductase
   Phoenicoxanthin + 2 Reduced ferredoxin + H+ + Oxygen => Astaxanthin + 2 Oxidized ferredoxin + H2O  (cytosol)
   Genes: K15746 or K23037

781. echinenone,reduced ferredoxin [iron-sulfur] cluster:oxygen 3-oxidoreductase
   Echinenone + 2 Reduced ferredoxin + H+ + Oxygen => 3'-Hydroxyechinenone + 2 Oxidized ferredoxin + H2O  (cytosol)
   Genes: K02294 or K15746 or K23037

782. S-adenosyl-L-methionine:demethylspheroidene O-methyltransferase
   3,4-Dehydrorhodopin + S-Adenosyl-L-methionine => Anhydrorhodovibrin + S-Adenosyl-L-homocysteine  (cytosol)
   Genes: K09846

783. lycopene hydro-lyase (1-hydroxy-1,2-dihydrolycopene-forming)
   Anhydrorhodovibrin + H2O => Rhodovibrin  (cytosol)
   Genes: K09844

784. 1-hydroxy-1,2-dihydrolycopene:acceptor oxidoreductase
   Rhodovibrin => Hydroxyspirilloxanthin  (cytosol)
   Genes: K09845

785. S-adenosyl-L-methionine:demethylspheroidene O-methyltransferase
   Hydroxyspirilloxanthin + S-Adenosyl-L-methionine => Spirilloxanthin + S-Adenosyl-L-homocysteine  (cytosol)
   Genes: K09846

786. spirilloxanthin,reduced-ferredoxin:oxygen oxidoreductase (spirilloxanthin-2-one-forming)
   Spirilloxanthin + 2 Oxygen + 4 Reduced ferredoxin + 4 H+ => 2-Ketospirilloxanthin + 3 H2O + 4 Oxidized ferredoxin  (cytosol)
   Genes: K09847

787. 2-oxospirilloxanthin,reduced-ferredoxin:oxygen oxidoreductase (2-oxospirilloxanthin-2-one-forming)
   2-Ketospirilloxanthin + 2 Oxygen + 4 Reduced ferredoxin + 4 H+ => 2,2'-Diketospirilloxanthin + 3 H2O + 4 Oxidized ferredoxin  (cytosol)
   Genes: K09847

788. nebramine:NADP+ 4'-oxidoreductase
   4'-Oxonebramine + NADPH + H+ => Nebramine + NADP+  (cytosol)
   Genes: K20576

789. N-acetylphosphinothricin amidohydrolase
   N-Acetylphosphinothricin + H2O => L-Phosphinothricin + Acetate  (cytosol)
   Genes: K12915

790. acetyl-CoA:phosphinothricin N-acetyltransferase
   Acetyl-CoA + L-Phosphinothricin => CoA + N-Acetylphosphinothricin  (cytosol)
   Genes: K03823

791. ATP:glycerone phosphotransferase
   ATP + Glycerone => ADP + Glycerone phosphate  (cytosol)
   Genes: K00863 or K28825

792. L-cysteine hydrogen-sulfide-lyase (adding HCN)
   L-Cysteine + Hydrogen cyanide => Hydrogen sulfide + 3-Cyano-L-alanine  (cytosol)
   Genes: K13034

793. L-serine hydro-lyase (adding hydrogen sulfide, L-cysteine-forming)
   L-Serine + Hydrogen sulfide => L-Cysteine + H2O  (cytosol)
   Genes: K01697 or K10150

794. phenylacetaldehyde-oxime,NADPH:oxygen oxidoreductase (adding cysteine)
   (E)-Phenylacetaldoxime + L-Cysteine + NADPH + Oxygen + H+ => S-(Phenylacetothiohydroximoyl)-L-cysteine + NADP+ + 2 H2O  (cytosol)
   Genes: K11818

795. S-(phenylacetothiohydroximoyl)-L-cysteine phenylacetothiohydroximate-lyase (deaminating; pyruvate-forming)
   S-(Phenylacetothiohydroximoyl)-L-cysteine + H2O => Phenylacetothiohydroximate + Pyruvate + Ammonia  (cytosol)
   Genes: K11819

796. UDPglucose:thiohydroximate S-beta-D-glucosyltransferase
   UDP-glucose + Phenylacetothiohydroximate => UDP + Desulfoglucotropeolin  (cytosol)
   Genes: K11820

797. 3'-phosphoadenylylsulfate:desulfoglucosinolate sulfotransferase
   3'-Phosphoadenylyl sulfate + Desulfoglucotropeolin => Adenosine 3',5'-bisphosphate + Glucotropaeolin  (cytosol)
   Genes: K11821

798. 4-hydroxyphenylacetaldehyde-oxime,NADPH:oxygen oxidoreductase (adding cysteine)
   (E)-4-Hydroxyphenylacetaldehyde oxime + L-Cysteine + NADPH + Oxygen + H+ => S-(Hydroxyphenylacetothiohydroximoyl)-L-cysteine + NADP+ + 2 H2O  (cytosol)
   Genes: K11818

799. S-(hydroxyphenylacetothiohydroximoyl)-L-cysteine phenylacetothiohydroximate-lyase (deaminating; pyruvate-forming)
   S-(Hydroxyphenylacetothiohydroximoyl)-L-cysteine + H2O => p-Hydroxyphenylacetothiohydroximate + Pyruvate + Ammonia  (cytosol)
   Genes: K11819

800. UDP-glucose:p-hydroxyphenylacetothiohydroximate S-beta-D-glucosyltransferase
   p-Hydroxyphenylacetothiohydroximate + UDP-glucose => p-Hydroxybenzyldesulphoglucosinolate + UDP  (cytosol)

801. 3'-phosphoadenylyl-sulfate:desulfo-p-hydroxybenzylglucosinolate sulfotransferase
   p-Hydroxybenzyldesulphoglucosinolate + 3'-Phosphoadenylyl sulfate => Sinalbin + Adenosine 3',5'-bisphosphate  (cytosol)
   Genes: K11821

802. L-2-aminohexanedioate:L-cysteine:L-valine ligase (AMP-forming, valine-inverting)
   L-2-Aminoadipate + L-Valine + L-Cysteine + 3 ATP + H2O => delta-(L-2-Aminoadipyl)-L-cysteinyl-D-valine + 3 AMP + 3 Diphosphate  (cytosol)
   Genes: K12743

803. rxn03327
   delta-(L-2-Aminoadipyl)-L-cysteinyl-D-valine + Oxygen => Isopenicillin N + 2 H2O  (cytosol)
   Genes: K04126

804. rxn02896
   Isopenicillin N => Penicillin N  (cytosol)
   Genes: K04127

805. acyl-CoA:isopenicillin N N-acyltransferase
   Isopenicillin N + Acyl-CoA + H2O => Penicillin + CoA + L-2-Aminoadipate  (cytosol)
   Genes: K10852

806. penicillin amidohydrolase
   Penicillin + H2O => Carboxylate + 6-Aminopenicillanate  (cytosol)
   Genes: K01434 or K24041

807. penicillin hydrolase
   Penicillin + H2O => Penicilloic acid  (cytosol)
   Genes: K01467 or K17836 or K17837 or K17838 or K18698 or K18699 or K18766 or K18767

808. L-2-aminoadipate-6-semialdehyde:NADP+ 6-oxidoreductase;
   L-2-Aminoadipate + ATP => L-2-Aminoadipate adenylate + Diphosphate  (cytosol)
   Genes: K00143

809. L-2-aminoadipate-6-semialdehyde:NADP+ 6-oxidoreductase
   L-2-Aminoadipate adenylate + Holo-Lys2 => alpha-Aminoadipoyl-S-acyl enzyme + AMP  (cytosol)
   Genes: K00143

810. L-2-aminoadipate-6-semialdehyde:NADP+ 6-oxidoreductase
   alpha-Aminoadipoyl-S-acyl enzyme + NADPH + H+ => L-2-Aminoadipate 6-semialdehyde + Holo-Lys2 + NADP+  (cytosol)
   Genes: K00143

811. L-2-aminoadipate-6-semialdehyde:NADP+ 6-oxidoreductase
   L-2-Aminoadipate 6-semialdehyde + NADP+ + H2O => L-2-Aminoadipate + NADPH + H+  (cytosol)
   Genes: K14085

812. L-2-aminoadipate-6-semialdehyde:NAD+ 6-oxidoreductase
   L-2-Aminoadipate 6-semialdehyde + NAD+ + H2O => L-2-Aminoadipate + NADH + H+  (cytosol)
   Genes: K14085

813. hercynine,L-cysteine:oxygen [S-(hercyn-2-yl)-L-cysteine S-oxide-forming]
   Hercynine + L-Cysteine + Oxygen => S-(Hercyn-2-yl)-L-cysteine S-oxide + H2O  (cytosol)
   Genes: K20246

814. 3-cyano-L-alanine aminohydrolase
   3-Cyano-L-alanine + 2 H2O => L-Aspartate + Ammonia  (cytosol)
   Genes: K13035

815. L-citrulline:L-aspartate ligase (AMP-forming)
   ATP + L-Citrulline + L-Aspartate => AMP + Diphosphate + N-(L-Arginino)succinate  (cytosol)
   Genes: K01940

816. 2-(Nomega-L-arginino)succinate arginine-lyase (fumarate-forming)
   N-(L-Arginino)succinate => Fumarate + L-Arginine  (cytosol)
   Genes: K01755 or K14681

817. L-arginine iminohydrolase
   L-Arginine + H2O => L-Citrulline + Ammonia  (cytosol)
   Genes: K01478

818. L-arginine aminodihydrolase (L-ornithine-forming)
   L-Arginine + 2 H2O => L-Ornithine + CO2 + 2 Ammonia  (cytosol)
   Genes: K27545

819. L-ornithine carboxy-lyase (putrescine-forming)
   L-Ornithine => Putrescine + CO2  (cytosol)
   Genes: K01581

820. S-adenosyl-L-methionine:putrescine N-methyltransferase
   S-Adenosyl-L-methionine + Putrescine => S-Adenosyl-L-homocysteine + N-Methylputrescine  (cytosol)
   Genes: K05353

821. Amine:oxygen oxidoreductase (deaminating) (copper-containing)
   N-Methylputrescine + Oxygen + H+ => 1-Methylpyrrolinium + Hydrogen peroxide + Ammonia  (cytosol)
   Genes: K00276

822. rxn12077
   4-(1-Methyl-2-pyrrolidinyl)-3-oxobutanoate + 1-Methylpyrrolinium => Cuscohygrine + CO2 + H+  (cytosol)

823. R13544
   1-Methylpyrrolinium + 3-Oxoglutarate => 4-(1-Methyl-2-pyrrolidinyl)-3-oxobutanoate + CO2 + H+  (cytosol)

824. R13546
   4-(1-Methyl-2-pyrrolidinyl)-3-oxobutanoate + [Reduced NADPH---hemoprotein reductase] + Oxygen => Ecgonone + [Oxidized NADPH---hemoprotein reductase] + 2 H2O  (cytosol)
   Genes: K25581 or K28354

825. S-adenosyl-L-methionine:ecgonone O-methyltransferase
   S-Adenosyl-L-methionine + Ecgonone => S-Adenosyl-L-homocysteine + Ecgonone methyl ester  (cytosol)
   Genes: K28316